82541.19 (emmamglass/ProbioticsAndWomensHealth): Valine, leucine and isoleucine biosynthesis
Organism: Cupriavidus gilardii
17 reactions and 23 genes.
The model file names no subsystems; reactions are grouped by the subsystem or pathway that their identifiers have in BiGG, VMH, KEGG or MetaCyc, so a group may be only a fragment of its pathway.
The model names genes by KEGG entries, such as cgd:CR3_0422. These are probably homologs, not this organism's own genes.

1. Dihydroxy-Acid Dehydratase, EC 4.2.1.9
   2,3-Dihydroxy-3-methylvalerate → 3MOP + H2O  (cytosol)
   Genes: cgd:CR3_0422 or cgd:CR3_1666 or cgd:CR3_0421

2. (S)-2-acetolactate pyruvate-lyase (carboxylating), EC 2.2.1.6, 4.1.3.18
   2 Pyruvate + H+ → CO2 + (2S)-2-hydroxy-2-methyl-3-oxobutanoate  (cytosol)
   Genes: cgd:CR3_0846 or cgd:CR3_3550 or cgd:CR3_0845 or cgd:CR3_4123 or cbw:RR42_s3323 or rub:GBA63_11955 or cgd:CR3_3232

3. (R)-2,3-Dihydroxy-3-methylbutanoate:NADP+ oxidoreductase (isomerizing), EC 1.1.1.86
   NADPH + H+ + (2S)-2-hydroxy-2-methyl-3-oxobutanoate ⇌ NADP + (2R)-2,3-dihydroxy-3-methylbutanoate  (cytosol)
   Genes: cgd:CR3_0847

4. (R)-2,3-Dihydroxy-3-methylbutanoate hydro-lyase, EC 4.2.1.9
   (2R)-2,3-dihydroxy-3-methylbutanoate → 3-Methyl-2-oxobutanoate + H2O  (cytosol)
   Genes: cgd:CR3_0422 or cgd:CR3_1666 or cgd:CR3_0421

5. Valine--Pyruvate Aminotransferase, EC 2.6.1.66
   L-Valine + Pyruvate ⇌ L-Alanine + 3-Methyl-2-oxobutanoate  (cytosol)
   Genes: lhk:LHK_02491 or cgd:CR3_1094

6. 2-Isopropylmalate Synthase, EC 2.3.3.13, 4.1.3.12
   H2O + Acetyl-CoA + 3-Methyl-2-oxobutanoate → CoA + H+ + 2-Isopropylmalate  (cytosol)
   Genes: cgd:CR3_0851 or cgd:CR3_3048

7. Isopropylmalate Isomerase, EC 4.2.1.33
   2-Isopropylmalate ⇌ H2O + 2-Isopropylmaleate  (cytosol)
   Genes: cgd:CR3_3199 or cgd:CR3_2065 or cgd:CR3_1899 or cgd:CR3_1900 or cgd:CR3_3198 or cgd:CR3_3031 or cgd:CR3_3032

8. Isopropylmalate Isomerase, EC 4.2.1.33
   3-Isopropylmalate ⇌ 2-Isopropylmaleate + H2O  (cytosol)
   Genes: cgd:CR3_3199 or cgd:CR3_2065 or cgd:CR3_1899 or cgd:CR3_1900 or cgd:CR3_3198 or cgd:CR3_3031 or cgd:CR3_3032

9. (S)-2-Acetolactate methylmutase, EC 1.1.1.86, 5.4.99.3
   (2S)-2-hydroxy-2-methyl-3-oxobutanoate ⇌ 2-Oxo-3-hydroxyisovalerate  (cytosol)
   Genes: cgd:CR3_0847

10. (R)-2,3-Dihydroxy-3-methylbutanoate:NADP+ oxidoreductase, EC 1.1.1.86
   NADP + 2,3-Dihydroxy-isovalerate ⇌ NADPH + H+ + 2-Oxo-3-hydroxyisovalerate  (cytosol)
   Genes: cgd:CR3_0847

11. (2R,3S)-3-isopropylmalate:NAD+ oxidoreductase, EC 1.1.1.85
   3-Isopropylmalate + NAD ⇌ 2-isopropyl-3-oxosuccinate + NADH + H+  (cytosol)
   Genes: cgd:CR3_1898

12. (R)-2-Methylmalate Hydro-Lyase, EC 4.2.1.35
   D-Citramalate ⇌ H2O + Citraconate  (cytosol)
   Genes: cgd:CR3_3199 or cgd:CR3_2065 or cgd:CR3_1899 or cgd:CR3_1900 or cgd:CR3_3198 or cgd:CR3_3031 or cgd:CR3_3032

13. 2-methylmaleate hydratase
   Citraconate + H2O ⇌ D-erythro-3-Methylmalate  (cytosol)
   Genes: cgd:CR3_3199 or cgd:CR3_2065 or cgd:CR3_1899 or cgd:CR3_1900 or cgd:CR3_3198 or cgd:CR3_3031 or cgd:CR3_3032

14. (2R,3S)-3-methylmalate:NAD+ oxidoreductase, EC 1.1.1.85
   D-erythro-3-Methylmalate + NAD → NADH + CO2 + 2-Oxobutyrate  (cytosol)
   Genes: cgd:CR3_1898

15. Acetolactate Synthase, EC 2.2.1.6
   Pyruvate + H+ + 2-Oxobutyrate ⇌ CO2 + 2-Aceto-2-hydroxybutanoate  (cytosol)
   Genes: cgd:CR3_0846 or cgd:CR3_3550 or cgd:CR3_0845 or cgd:CR3_4123 or cbw:RR42_s3323 or rub:GBA63_11955 or cgd:CR3_3232

16. (S)-2-Aceto-2-hydroxybutanoate:NADP+ oxidoreductase (isomerizing), EC 1.1.1.86, 5.4.99.3
   2-Aceto-2-hydroxybutanoate ⇌ (R)-3-Hydroxy-3-methyl-2-oxopentanoate  (cytosol)
   Genes: cgd:CR3_0847

17. (R)-2,3-Dihydroxy-3-methylpentanoate:NADP+ oxidoreductase, EC 1.1.1.86
   NADP + 2,3-Dihydroxy-3-methylvalerate ⇌ NADPH + H+ + (R)-3-Hydroxy-3-methyl-2-oxopentanoate  (cytosol)
   Genes: cgd:CR3_0847